A KEGG organism pathway
Organism: Cedecea davisae (Prokaryotes > Bacteria > Enterobacteria > Cedecea)
Derived from the reference map by orthology, which does not show that the pathway is active here.
Only part of this genome's gene assignments is listed here.

Reaction sequence 1 (genes listed for only part of it):
Step 1: Nitrate => Nitrite. Nitrite + Acceptor + H2O <=> Nitrate + Reduced acceptor (R00798, EC 1.7.99.-). Catalysed by nitrate reductase gamma subunit: narI (ACG1VR_10175); nitrate reductase (cytochrome): napA (ACG1VR_06130). Alternatively: Nitrate + Hydroquinone <=> Nitrite + Quinone + H2O (R09497, EC 1.7.5.1). Catalysed by nitrate reductase gamma subunit: narI. Alternatively: 2 Ferrocytochrome + Nitrate <=> 2 Ferricytochrome + Nitrite + H2O (R03071, EC 1.9.6.1). Catalysed by nitrate reductase (cytochrome): napA.
Step 2: Nitrite => Ammonia. Reaction R00787 or R05712.

The pathway described above: Nitrogen cycle - Cedecea davisae
KEGG pathway cdav01310
Class: Pathway map

This map is essentially the same as map00910 Nitrogen metabolism, but an emphasis here is how chemical compounds are transformed as a biogeochemical cycle and how different microorganisms are involved in specific transformation processes represented by KEGG module M numbers. They include: nitrogen fixation of converting atmospheric nitrogen to ammonia by diazotrophs, such as Rhizobium and Klebsiella, nitrification or oxidation of ammonia to nitrite and nitrate by denitrifying bacteria, such as Nitrosospira, denitrification or reduction of nitrate ultimately to molecular nitrogen by denitrifying bacteria, such as Pseudomonas, dissimilatory nitrate reduction from nitrate to ammonia by many bacteria including Enterobacteria, and annamox or anaerobic ammonium oxidation for conversion of nitrite and ammonium ion directly to molecular nitrogen by certain Planctomycetota. In the nitrogen cycle, eukaryotes are involved only in the energy-consuming assimilatory nitrate reduction. More details of organism groups responsible for each transformation step can be viewed from Taxonomy mapping.

Modules complete in this genome:
- Dissimilatory nitrate reduction, nitrate => ammonia (M00530)
